One subsystem of AGORA2 Sutterella wadsworthensis 3 1 45B, a genome-scale metabolic model of Sutterella wadsworthensis 3 1 45B, version 2.01: 10 reactions and 5 genes.

- 3-Ureidoisobutyrate + H2O + 2 H+ → D-3-Amino-isobutanoate + CO2 + Ammonium in the cytosol. Beta-Ureidopropionase (D-3-Amino-Isobutanoate Forming), encoded by 742821.3.peg.2176.
- cytosine + H2O + H+ → Ammonium + uracil in the cytosol. Cytosine Deaminase (EC 3.5.4.1), encoded by 742821.3.peg.634.
- dUTP + H2O → dUMP + H+ + Diphosphate in the cytosol. DUTP Diphosphatase (EC 3.6.1.-, 3.6.1.23, 3.6.1.9), encoded by 742821.3.peg.1627.
- dUMP + H2O → Deoxyuridine + phosphate in the cytosol. 5-Nucleotidase (dUMP) (EC 3.1.3.5, 3.1.3.89), encoded by 742821.3.peg.1156 or 742821.3.peg.281.
- 5-Methylcytosine + H2O + H+ → Ammonium + Thymine in the cytosol. 5-Methylcytosine aminohydrolase (EC 3.5.4.1), encoded by 742821.3.peg.634.
- H2O + UMP → phosphate + Uridine in the cytosol. 5-Nucleotidase (UMP) (EC 3.1.3.5), encoded by 742821.3.peg.281.
- dCMP + H2O → Deoxycytidine + phosphate in the cytosol. 5-Nucleotidase (dCMP) (EC 3.1.3.5, 3.1.3.89), encoded by 742821.3.peg.281.
- CMP + H2O → Cytidine + phosphate in the cytosol. 5-Nucleotidase (CMP) (EC 3.1.3.5, 3.1.3.91), encoded by 742821.3.peg.281.
- dTMP + H2O → phosphate + Thymidine in the cytosol. 5-Nucleotidase (dTMP) (EC 3.1.3.35, 3.1.3.5, 3.1.3.89), encoded by 742821.3.peg.281.
- N-carbamoyl-beta-alaninate + H2O + 2 H+ → beta-alanine + CO2 + Ammonium in the cytosol. B-Ureidopropionase (EC 3.5.1.6), encoded by 742821.3.peg.2176.

Subsystem: Pyrimidine catabolism